Cardiolipin Biosynthesis CL(i-15:0/i-15:0/i-20:0/24:0) (SMP0437496, PW453017)

Organism: Homo sapiens
Category: Metabolite Pathway / Metabolic

Summary
Cardiolipin (CL) is an important component of the inner mitochondrial membrane where it constitutes about 20% of the total lipid composition. It is essential for the optimal function of numerous enzymes that are involved in mitochondrial energy metabolism (Wikipedia). Cardiolipin biosynthesis occurs mainly in the mitochondria, but there also exists an alternative synthesis route for CDP-diacylglycerol that takes place in the endoplasmic reticulum. This second route may supplement this pathway. All membrane-localized enzymes are coloured dark green in the image. First, dihydroxyacetone phosphate (or glycerone phosphate) from glycolysis is used by the cytosolic enzyme glycerol-3-phosphate dehydrogenase [NAD(+)] to synthesize sn-glycerol 3-phosphate. Second, the mitochondrial outer membrane enzyme glycerol-3-phosphate acyltransferase esterifies an acyl-group to the sn-1 position of sn-glycerol 3-phosphate to form 1-acyl-sn-glycerol 3-phosphate (lysophosphatidic acid or LPA). Third, the enzyme 1-acyl-sn-glycerol-3-phosphate acyltransferase converts LPA into phosphatidic acid (PA or 1,2-diacyl-sn-glycerol 3-phosphate) by esterifying an acyl-group to the sn-2 position of the glycerol backbone. PA is then transferred to the inner mitochondrial membrane to continue cardiolipin synthesis. Fourth, magnesium-dependent phosphatidate cytidylyltransferase catalyzes the conversion of PA into CDP-diacylglycerol. Fifth, CDP-diacylglycerol--glycerol-3-phosphate 3-phosphatidyltransferase synthesizes phosphatidylglycerophosphate (PGP). Sixth, phosphatidylglycerophosphatase and protein-tyrosine phosphatase dephosphorylates PGP to form phosphatidylglycerol (PG). Last, cardiolipin synthase catalyzes the synthesis of cardiolipin by transferring a phosphatidyl group from a second CDP-diacylglycerol to PG. It requires a divalent metal cation cofactor.

Proteins
Glycerol-3-phosphate dehydrogenase [NAD(+)], cytoplasmic (GPD1, P21695); 1-Acyl-sn-glycerol-3-phosphate acyltransferase epsilon (AGPAT5, Q9NUQ2); Phosphatidate cytidylyltransferase 2 (CDS2, O95674); CDP-diacylglycerol--glycerol-3-phosphate 3-phosphatidyltransferase, mitochondrial (PGS1, Q32NB8); Phosphatidylglycerophosphatase and protein-tyrosine phosphatase 1 (PTPMT1, Q8WUK0); Cardiolipin synthase (CRLS1, Q9UJA2); Glycerol-3-phosphate acyltransferase

Genes in the diagram
GPAM

Metabolites
CDP-DG(i-15:0/i-15:0); Coenzyme A; Cytidine monophosphate; Cytidine triphosphate; Dihydroxyacetone phosphate; Glycerol 3-phosphate; Hydrogen Ion; Isopentadecanoyl-CoA; LysoPA(i-15:0/0:0); NAD; NADH; PA(i-15:0/i-15:0); PG(16:0/16:0); Phosphate; Pyrophosphate; Water

Reactions among these elements
1. Dihydroxyacetone phosphate + NADH => Glycerol 3-phosphate + NAD; enzyme: Glycerol-3-phosphate dehydrogenase [NAD(+)], cytoplasmic (GPD1)
2. Isopentadecanoyl-CoA + Glycerol 3-phosphate => Coenzyme A + LysoPA(i-15:0/0:0); enzyme: Glycerol-3-phosphate acyltransferase

References
PMID 16678169, PMID 21173190, PMID 22409430, PMID 18238778, PMID 24549054, PMID 7772607, PMID 14702039, PMID 17974005